AGORA2 Bifidobacterium dentium JCM 1195 DSM 20436: genome-scale metabolic model of Bifidobacterium dentium JCM 1195 DSM 20436 (version 2.01)
AGORA2 reconstructs the metabolism of human-associated microbes: drafts from KBase/ModelSEED refined with the DEMETER pipeline (Heinken et al. 2023, PMID 36658342).

The model has 1000 reactions, 910 metabolites and 578 genes. Metabolites by compartment: cytosol 780, extracellular space 130.

Subsystems (reactions, genes):
- Exchange/demand reaction: 143, 105
- Transport, extracellular: 137, 99
- Glycerophospholipid metabolism: 113, 10
- Fatty acid synthesis: 63, 5
- Cell wall biosynthesis: 49, 17
- Nucleotide interconversion: 37, 25
- Starch and sucrose metabolism: 25, 27
- Pentose phosphate pathway: 22, 17
- Glycolysis/gluconeogenesis: 21, 16
- Folate metabolism: 21, 12
- Valine, leucine, and isoleucine metabolism: 19, 9
- Ubiquinone and other terpenoid-quinone biosynthesis: 19, 1
- Peptide metabolism: 18, 2
- Methionine and cysteine metabolism: 14, 11
- Citric acid cycle: 14, 7
- Glycine, serine, alanine, and threonine metabolism: 14, 16
- Arginine and proline metabolism: 13, 16
- Pyruvate metabolism: 13, 12
- Terpenoid backbone biosynthesis: 13, 8
- Fructose and mannose metabolism: 13, 12
- Pyrimidine synthesis: 12, 18
- Aminosugar metabolism: 11, 7
- Purine synthesis: 11, 10
- Vitamin B12 metabolism: 10, 0
- Histidine metabolism: 10, 10
- Phenylalanine metabolism: 10, 10
- NAD metabolism: 10, 8
- CoA synthesis: 8, 7
- Lysine metabolism: 8, 5
- Vitamin B6 metabolism: 7, 6
- Glutamate metabolism: 7, 8
- Thiamine metabolism: 7, 8
- Alanine and aspartate metabolism: 7, 11
- Heme synthesis: 7, 1
- Galactose metabolism: 7, 13
- Urea cycle: 6, 3
- Tryptophan metabolism: 6, 5
- Plant polysaccharide degradation: 6, 10
- Pentose and glucuronate interconversions: 5, 4
- Purine catabolism: 4, 8
- Propanoate metabolism: 4, 7
- Nucleotide salvage pathway: 4, 3
- Glutathione metabolism: 4, 2
- Reactions with no subsystem: 4, 7
- Vitamin B2 metabolism: 4, 4
- Inositol phosphate metabolism: 4, 2
- Beta-alanine metabolism: 3, 1
- Cholesterol metabolism: 3, 1
- Glyoxylate and dicarboxylate metabolism: 3, 3
- Tyrosine metabolism: 3, 9
- Unassigned: 3, 2
- Fatty acid oxidation: 2, 0
- Pyrimidine catabolism: 2, 2
- Nucleotide sugar metabolism: 2, 3
- Lipopolysaccharide biosynthesis: 2, 3
- tRNA Charging: 2, 1
- Butanoate metabolism: 1, 1
- Aminobenzoate degradation: 1, 1
- Methane metabolism: 1, 1
- Biotin metabolism: 1, 2
- Benzoate degradation: 1, 2
- Tetrahydrobiopterin metabolism: 1, 1
- Miscellaneous: 1, 1
- Oxidative phosphorylation: 1, 1
- Lipoate metabolism: 1, 1
- ROS detoxification: 1, 1
- Sulfur metabolism: 1, 1